Nitrogen Metabolism in Staphylococcus aureus subsp. aureus N315
Subsystem of S. aureus iSB619 (desmondlun/MOST), a genome-scale metabolic model of Staphylococcus aureus subsp. aureus N315. It holds 8 reactions and 10 genes.

1. L-asparaginase, EC 3.5.1.1
   L-Asparagine + H2O -> L-Aspartate + Ammonium  (model)
   Genes: SA1310

2. Carbamate kinase, EC 2.7.2.2
   ATP + CO2 + Ammonium -> ADP + Carbamoyl phosphate + 2 H+  (model)
   Genes: SA1013 or SA2425

3. nitrite reductase (NADH), EC 1.7.1.4
   4 H+ + 3 Nicotinamide adenine dinucleotide - reduced + Nitrite -> H2O + 3 Nicotinamide adenine dinucleotide + Ammonium hydroxide  (model)
   Genes: (SA2188) and (SA2187)

4. NH4OH dissociation
   H+ + Ammonium hydroxide <-> H2O + Ammonium  (model)

5. nitrite reductase (NADPH), EC 1.7.1.4
   4 H+ + 3 Nicotinamide adenine dinucleotide phosphate - reduced + Nitrite -> H2O + 3 Nicotinamide adenine dinucleotide phosphate + Ammonium hydroxide  (model)
   Genes: (SA2188) and (SA2187)

6. glutamine synthetase, EC 6.3.1.2
   ATP + L-Glutamate + Ammonium -> ADP + L-Glutamine + H+ + Phosphate  (model)
   Genes: SA1150

7. glutamate synthase (NADH2), EC 1.4.1.14
   2-Oxoglutarate + L-Glutamine + H+ + Nicotinamide adenine dinucleotide - reduced -> 2 L-Glutamate + Nicotinamide adenine dinucleotide  (model)
   Genes: (SA2248 or SA0430) and (SA0431)

8. glutamate dehydrogenase (NAD), EC 1.4.1.2
   L-Glutamate + H2O + Nicotinamide adenine dinucleotide -> 2-Oxoglutarate + H+ + Nicotinamide adenine dinucleotide - reduced + Ammonium  (model)
   Genes: SA0819

Genes: SA1310, SA1013, SA2425, SA1150, SA0819, SA2248, SA0430, SA0431, SA2188, SA2187